modelKMX_Hemoglobin (edkerk/pcSecYeastSpecies): Reactions with no subsystem (part 104 of 106)
Organism: an organism or community that the file does not name
17128 reactions and 738 genes.

17028. r_KLMA_50170_peptide_translation
   513 ATP + 1026 H2O + 513 GTP + 24 Val-tRNA(Val) + 14 Ile-tRNA(Ile) + 25 Leu-tRNA(Leu) + 2 Trp-tRNA(Trp) + 4 Met-tRNA(Met) + Cys-tRNA(Cys) + 5 His-tRNA(His) + 3 Tyr-tRNA(Tyr) + 15 Ala-tRNA(Ala) + 13 Asn-tRNA(Asn) + 11 Gln-tRNA(Gln) + 13 Gly-tRNA(Gly) + 33 Lys-tRNA(Lys) + 10 Phe-tRNA(Phe) + 5 Pro-tRNA(Pro) + 17 Ser-tRNA(Ser) + 16 Thr-tRNA(Thr) + 12 Asp-tRNA(Asp) + 16 s_0428 + 17 s_0748 -> 1026 H+ + 513 ADP + 1026 phosphate + 513 GDP + 24 tRNA(Val), cytoplasmic + 14 tRNA(Ile), cytoplasmic + 25 tRNA(Leu), cytoplasmic + 2 tRNA(Trp), cytoplasmic + 4 tRNA(Met), cytoplasmic + tRNA(Cys), cytoplasmic + 5 tRNA(His), cytoplasmic + 3 tRNA(Tyr), cytoplasmic + 15 tRNA(Ala), cytoplasmic + 13 tRNA(Asn), cytoplasmic + 11 tRNA(Gln), cytoplasmic + 13 tRNA(Gly), cytoplasmic + 33 tRNA(Lys), cytoplasmic + 10 tRNA(Phe), cytoplasmic + 5 tRNA(Pro), cytoplasmic + 17 tRNA(Ser), cytoplasmic + 16 tRNA(Thr), cytoplasmic + 12 tRNA(Asp), cytoplasmic + 16 s_1583 + 17 s_1591 + KLMA 50170 peptide  (cytoplasm)

17029. r_KLMA_50186_peptide_translation
   4003 ATP + 8006 H2O + 4003 GTP + 100 Val-tRNA(Val) + 121 Ile-tRNA(Ile) + 221 Leu-tRNA(Leu) + 21 Trp-tRNA(Trp) + 53 Met-tRNA(Met) + 34 Cys-tRNA(Cys) + 38 His-tRNA(His) + 65 Tyr-tRNA(Tyr) + 99 Ala-tRNA(Ala) + 116 Asn-tRNA(Asn) + 82 Gln-tRNA(Gln) + 84 Gly-tRNA(Gly) + 172 Lys-tRNA(Lys) + 94 Phe-tRNA(Phe) + 81 Pro-tRNA(Pro) + 185 Ser-tRNA(Ser) + 105 Thr-tRNA(Thr) + 121 Asp-tRNA(Asp) + 90 s_0428 + 119 s_0748 -> 8006 H+ + 4003 ADP + 8006 phosphate + 4003 GDP + 100 tRNA(Val), cytoplasmic + 121 tRNA(Ile), cytoplasmic + 221 tRNA(Leu), cytoplasmic + 21 tRNA(Trp), cytoplasmic + 53 tRNA(Met), cytoplasmic + 34 tRNA(Cys), cytoplasmic + 38 tRNA(His), cytoplasmic + 65 tRNA(Tyr), cytoplasmic + 99 tRNA(Ala), cytoplasmic + 116 tRNA(Asn), cytoplasmic + 82 tRNA(Gln), cytoplasmic + 84 tRNA(Gly), cytoplasmic + 172 tRNA(Lys), cytoplasmic + 94 tRNA(Phe), cytoplasmic + 81 tRNA(Pro), cytoplasmic + 185 tRNA(Ser), cytoplasmic + 105 tRNA(Thr), cytoplasmic + 121 tRNA(Asp), cytoplasmic + 90 s_1583 + 119 s_1591 + KLMA 50186 peptide  (cytoplasm)

17030. r_KLMA_50194_peptide_translation
   313 ATP + 626 H2O + 313 GTP + 15 Val-tRNA(Val) + 11 Ile-tRNA(Ile) + 11 Leu-tRNA(Leu) + 2 Met-tRNA(Met) + 3 His-tRNA(His) + 3 Tyr-tRNA(Tyr) + 8 Ala-tRNA(Ala) + 5 Asn-tRNA(Asn) + 6 Gln-tRNA(Gln) + 6 Gly-tRNA(Gly) + 22 Lys-tRNA(Lys) + 9 Phe-tRNA(Phe) + 6 Pro-tRNA(Pro) + 15 Ser-tRNA(Ser) + 7 Thr-tRNA(Thr) + 8 Asp-tRNA(Asp) + 12 s_0428 + 7 s_0748 -> 626 H+ + 313 ADP + 626 phosphate + 313 GDP + 15 tRNA(Val), cytoplasmic + 11 tRNA(Ile), cytoplasmic + 11 tRNA(Leu), cytoplasmic + 2 tRNA(Met), cytoplasmic + 3 tRNA(His), cytoplasmic + 3 tRNA(Tyr), cytoplasmic + 8 tRNA(Ala), cytoplasmic + 5 tRNA(Asn), cytoplasmic + 6 tRNA(Gln), cytoplasmic + 6 tRNA(Gly), cytoplasmic + 22 tRNA(Lys), cytoplasmic + 9 tRNA(Phe), cytoplasmic + 6 tRNA(Pro), cytoplasmic + 15 tRNA(Ser), cytoplasmic + 7 tRNA(Thr), cytoplasmic + 8 tRNA(Asp), cytoplasmic + 12 s_1583 + 7 s_1591 + KLMA 50194 peptide  (cytoplasm)

17031. r_KLMA_50200_peptide_translation
   625 ATP + 1250 H2O + 625 GTP + 36 Val-tRNA(Val) + 18 Ile-tRNA(Ile) + 22 Leu-tRNA(Leu) + Trp-tRNA(Trp) + 7 Met-tRNA(Met) + Cys-tRNA(Cys) + 3 His-tRNA(His) + 11 Tyr-tRNA(Tyr) + 38 Ala-tRNA(Ala) + 14 Asn-tRNA(Asn) + 7 Gln-tRNA(Gln) + 21 Gly-tRNA(Gly) + 20 Lys-tRNA(Lys) + 14 Phe-tRNA(Phe) + 14 Pro-tRNA(Pro) + 20 Ser-tRNA(Ser) + 11 Thr-tRNA(Thr) + 19 Asp-tRNA(Asp) + 10 s_0428 + 25 s_0748 -> 1250 H+ + 625 ADP + 1250 phosphate + 625 GDP + 36 tRNA(Val), cytoplasmic + 18 tRNA(Ile), cytoplasmic + 22 tRNA(Leu), cytoplasmic + tRNA(Trp), cytoplasmic + 7 tRNA(Met), cytoplasmic + tRNA(Cys), cytoplasmic + 3 tRNA(His), cytoplasmic + 11 tRNA(Tyr), cytoplasmic + 38 tRNA(Ala), cytoplasmic + 14 tRNA(Asn), cytoplasmic + 7 tRNA(Gln), cytoplasmic + 21 tRNA(Gly), cytoplasmic + 20 tRNA(Lys), cytoplasmic + 14 tRNA(Phe), cytoplasmic + 14 tRNA(Pro), cytoplasmic + 20 tRNA(Ser), cytoplasmic + 11 tRNA(Thr), cytoplasmic + 19 tRNA(Asp), cytoplasmic + 10 s_1583 + 25 s_1591 + KLMA 50200 peptide  (cytoplasm)

17032. r_KLMA_50208_peptide_translation
   2143 ATP + 4286 H2O + 2143 GTP + 41 Val-tRNA(Val) + 54 Ile-tRNA(Ile) + 107 Leu-tRNA(Leu) + 10 Trp-tRNA(Trp) + 25 Met-tRNA(Met) + 2 Cys-tRNA(Cys) + 10 His-tRNA(His) + 28 Tyr-tRNA(Tyr) + 60 Ala-tRNA(Ala) + 56 Asn-tRNA(Asn) + 38 Gln-tRNA(Gln) + 47 Gly-tRNA(Gly) + 117 Lys-tRNA(Lys) + 40 Phe-tRNA(Phe) + 27 Pro-tRNA(Pro) + 103 Ser-tRNA(Ser) + 50 Thr-tRNA(Thr) + 100 Asp-tRNA(Asp) + 34 s_0428 + 122 s_0748 -> 4286 H+ + 2143 ADP + 4286 phosphate + 2143 GDP + 41 tRNA(Val), cytoplasmic + 54 tRNA(Ile), cytoplasmic + 107 tRNA(Leu), cytoplasmic + 10 tRNA(Trp), cytoplasmic + 25 tRNA(Met), cytoplasmic + 2 tRNA(Cys), cytoplasmic + 10 tRNA(His), cytoplasmic + 28 tRNA(Tyr), cytoplasmic + 60 tRNA(Ala), cytoplasmic + 56 tRNA(Asn), cytoplasmic + 38 tRNA(Gln), cytoplasmic + 47 tRNA(Gly), cytoplasmic + 117 tRNA(Lys), cytoplasmic + 40 tRNA(Phe), cytoplasmic + 27 tRNA(Pro), cytoplasmic + 103 tRNA(Ser), cytoplasmic + 50 tRNA(Thr), cytoplasmic + 100 tRNA(Asp), cytoplasmic + 34 s_1583 + 122 s_1591 + KLMA 50208 peptide  (cytoplasm)

17033. r_KLMA_50210_peptide_translation
   219 ATP + 438 H2O + 219 GTP + 8 Val-tRNA(Val) + 4 Ile-tRNA(Ile) + 7 Leu-tRNA(Leu) + Trp-tRNA(Trp) + 4 Met-tRNA(Met) + 4 His-tRNA(His) + 3 Tyr-tRNA(Tyr) + 16 Ala-tRNA(Ala) + Asn-tRNA(Asn) + 4 Gln-tRNA(Gln) + 5 Gly-tRNA(Gly) + 19 Lys-tRNA(Lys) + 2 Phe-tRNA(Phe) + 4 Pro-tRNA(Pro) + 10 Ser-tRNA(Ser) + 2 Thr-tRNA(Thr) + 4 Asp-tRNA(Asp) + 6 s_0428 + 5 s_0748 -> 438 H+ + 219 ADP + 438 phosphate + 219 GDP + 8 tRNA(Val), cytoplasmic + 4 tRNA(Ile), cytoplasmic + 7 tRNA(Leu), cytoplasmic + tRNA(Trp), cytoplasmic + 4 tRNA(Met), cytoplasmic + 4 tRNA(His), cytoplasmic + 3 tRNA(Tyr), cytoplasmic + 16 tRNA(Ala), cytoplasmic + tRNA(Asn), cytoplasmic + 4 tRNA(Gln), cytoplasmic + 5 tRNA(Gly), cytoplasmic + 19 tRNA(Lys), cytoplasmic + 2 tRNA(Phe), cytoplasmic + 4 tRNA(Pro), cytoplasmic + 10 tRNA(Ser), cytoplasmic + 2 tRNA(Thr), cytoplasmic + 4 tRNA(Asp), cytoplasmic + 6 s_1583 + 5 s_1591 + KLMA 50210 peptide  (cytoplasm)

17034. r_KLMA_50245_peptide_translation
   729 ATP + 1458 H2O + 729 GTP + 36 Val-tRNA(Val) + 16 Ile-tRNA(Ile) + 27 Leu-tRNA(Leu) + 5 Trp-tRNA(Trp) + 5 Met-tRNA(Met) + Cys-tRNA(Cys) + 8 His-tRNA(His) + 6 Tyr-tRNA(Tyr) + 41 Ala-tRNA(Ala) + 18 Asn-tRNA(Asn) + 16 Gln-tRNA(Gln) + 26 Gly-tRNA(Gly) + 32 Lys-tRNA(Lys) + 9 Phe-tRNA(Phe) + 17 Pro-tRNA(Pro) + 33 Ser-tRNA(Ser) + 21 Thr-tRNA(Thr) + 10 Asp-tRNA(Asp) + 25 s_0428 + 12 s_0748 -> 1458 H+ + 729 ADP + 1458 phosphate + 729 GDP + 36 tRNA(Val), cytoplasmic + 16 tRNA(Ile), cytoplasmic + 27 tRNA(Leu), cytoplasmic + 5 tRNA(Trp), cytoplasmic + 5 tRNA(Met), cytoplasmic + tRNA(Cys), cytoplasmic + 8 tRNA(His), cytoplasmic + 6 tRNA(Tyr), cytoplasmic + 41 tRNA(Ala), cytoplasmic + 18 tRNA(Asn), cytoplasmic + 16 tRNA(Gln), cytoplasmic + 26 tRNA(Gly), cytoplasmic + 32 tRNA(Lys), cytoplasmic + 9 tRNA(Phe), cytoplasmic + 17 tRNA(Pro), cytoplasmic + 33 tRNA(Ser), cytoplasmic + 21 tRNA(Thr), cytoplasmic + 10 tRNA(Asp), cytoplasmic + 25 s_1583 + 12 s_1591 + KLMA 50245 peptide  (cytoplasm)

17035. r_KLMA_50262_peptide_translation
   263 ATP + 526 H2O + 263 GTP + 12 Val-tRNA(Val) + 12 Ile-tRNA(Ile) + 10 Leu-tRNA(Leu) + Trp-tRNA(Trp) + 4 Met-tRNA(Met) + Cys-tRNA(Cys) + 5 His-tRNA(His) + 4 Tyr-tRNA(Tyr) + 8 Ala-tRNA(Ala) + 7 Asn-tRNA(Asn) + 5 Gln-tRNA(Gln) + 10 Gly-tRNA(Gly) + 11 Lys-tRNA(Lys) + 5 Phe-tRNA(Phe) + 3 Pro-tRNA(Pro) + 8 Ser-tRNA(Ser) + 6 Thr-tRNA(Thr) + 5 Asp-tRNA(Asp) + 8 s_0428 + 6 s_0748 -> 526 H+ + 263 ADP + 526 phosphate + 263 GDP + 12 tRNA(Val), cytoplasmic + 12 tRNA(Ile), cytoplasmic + 10 tRNA(Leu), cytoplasmic + tRNA(Trp), cytoplasmic + 4 tRNA(Met), cytoplasmic + tRNA(Cys), cytoplasmic + 5 tRNA(His), cytoplasmic + 4 tRNA(Tyr), cytoplasmic + 8 tRNA(Ala), cytoplasmic + 7 tRNA(Asn), cytoplasmic + 5 tRNA(Gln), cytoplasmic + 10 tRNA(Gly), cytoplasmic + 11 tRNA(Lys), cytoplasmic + 5 tRNA(Phe), cytoplasmic + 3 tRNA(Pro), cytoplasmic + 8 tRNA(Ser), cytoplasmic + 6 tRNA(Thr), cytoplasmic + 5 tRNA(Asp), cytoplasmic + 8 s_1583 + 6 s_1591 + KLMA 50262 peptide  (cytoplasm)

17036. r_KLMA_50264_peptide_translation
   271 ATP + 542 H2O + 271 GTP + 11 Val-tRNA(Val) + 7 Ile-tRNA(Ile) + 6 Leu-tRNA(Leu) + 4 Met-tRNA(Met) + Cys-tRNA(Cys) + 2 His-tRNA(His) + Tyr-tRNA(Tyr) + 18 Ala-tRNA(Ala) + 3 Asn-tRNA(Asn) + 3 Gln-tRNA(Gln) + 15 Gly-tRNA(Gly) + 9 Lys-tRNA(Lys) + 4 Phe-tRNA(Phe) + 5 Pro-tRNA(Pro) + 9 Ser-tRNA(Ser) + 10 Thr-tRNA(Thr) + 8 Asp-tRNA(Asp) + 15 s_0428 + 4 s_0748 -> 542 H+ + 271 ADP + 542 phosphate + 271 GDP + 11 tRNA(Val), cytoplasmic + 7 tRNA(Ile), cytoplasmic + 6 tRNA(Leu), cytoplasmic + 4 tRNA(Met), cytoplasmic + tRNA(Cys), cytoplasmic + 2 tRNA(His), cytoplasmic + tRNA(Tyr), cytoplasmic + 18 tRNA(Ala), cytoplasmic + 3 tRNA(Asn), cytoplasmic + 3 tRNA(Gln), cytoplasmic + 15 tRNA(Gly), cytoplasmic + 9 tRNA(Lys), cytoplasmic + 4 tRNA(Phe), cytoplasmic + 5 tRNA(Pro), cytoplasmic + 9 tRNA(Ser), cytoplasmic + 10 tRNA(Thr), cytoplasmic + 8 tRNA(Asp), cytoplasmic + 15 s_1583 + 4 s_1591 + KLMA 50264 peptide  (cytoplasm)

17037. r_KLMA_50288_peptide_translation
   215 ATP + 430 H2O + 215 GTP + 7 Val-tRNA(Val) + 4 Ile-tRNA(Ile) + 11 Leu-tRNA(Leu) + Trp-tRNA(Trp) + 2 Met-tRNA(Met) + 3 His-tRNA(His) + 11 Tyr-tRNA(Tyr) + 4 Ala-tRNA(Ala) + 4 Asn-tRNA(Asn) + 8 Gln-tRNA(Gln) + 5 Gly-tRNA(Gly) + 12 Lys-tRNA(Lys) + 4 Phe-tRNA(Phe) + 5 Pro-tRNA(Pro) + 5 Ser-tRNA(Ser) + 6 Thr-tRNA(Thr) + 4 Asp-tRNA(Asp) + 3 s_0428 + 8 s_0748 -> 430 H+ + 215 ADP + 430 phosphate + 215 GDP + 7 tRNA(Val), cytoplasmic + 4 tRNA(Ile), cytoplasmic + 11 tRNA(Leu), cytoplasmic + tRNA(Trp), cytoplasmic + 2 tRNA(Met), cytoplasmic + 3 tRNA(His), cytoplasmic + 11 tRNA(Tyr), cytoplasmic + 4 tRNA(Ala), cytoplasmic + 4 tRNA(Asn), cytoplasmic + 8 tRNA(Gln), cytoplasmic + 5 tRNA(Gly), cytoplasmic + 12 tRNA(Lys), cytoplasmic + 4 tRNA(Phe), cytoplasmic + 5 tRNA(Pro), cytoplasmic + 5 tRNA(Ser), cytoplasmic + 6 tRNA(Thr), cytoplasmic + 4 tRNA(Asp), cytoplasmic + 3 s_1583 + 8 s_1591 + KLMA 50288 peptide  (cytoplasm)

17038. r_KLMA_50291_peptide_translation
   3471 ATP + 6942 H2O + 3471 GTP + 146 Val-tRNA(Val) + 122 Ile-tRNA(Ile) + 145 Leu-tRNA(Leu) + 10 Trp-tRNA(Trp) + 23 Met-tRNA(Met) + 11 Cys-tRNA(Cys) + 29 His-tRNA(His) + 34 Tyr-tRNA(Tyr) + 95 Ala-tRNA(Ala) + 89 Asn-tRNA(Asn) + 61 Gln-tRNA(Gln) + 86 Gly-tRNA(Gly) + 185 Lys-tRNA(Lys) + 72 Phe-tRNA(Phe) + 48 Pro-tRNA(Pro) + 156 Ser-tRNA(Ser) + 95 Thr-tRNA(Thr) + 130 Asp-tRNA(Asp) + 55 s_0428 + 143 s_0748 -> 6942 H+ + 3471 ADP + 6942 phosphate + 3471 GDP + 146 tRNA(Val), cytoplasmic + 122 tRNA(Ile), cytoplasmic + 145 tRNA(Leu), cytoplasmic + 10 tRNA(Trp), cytoplasmic + 23 tRNA(Met), cytoplasmic + 11 tRNA(Cys), cytoplasmic + 29 tRNA(His), cytoplasmic + 34 tRNA(Tyr), cytoplasmic + 95 tRNA(Ala), cytoplasmic + 89 tRNA(Asn), cytoplasmic + 61 tRNA(Gln), cytoplasmic + 86 tRNA(Gly), cytoplasmic + 185 tRNA(Lys), cytoplasmic + 72 tRNA(Phe), cytoplasmic + 48 tRNA(Pro), cytoplasmic + 156 tRNA(Ser), cytoplasmic + 95 tRNA(Thr), cytoplasmic + 130 tRNA(Asp), cytoplasmic + 55 s_1583 + 143 s_1591 + KLMA 50291 peptide  (cytoplasm)

17039. r_KLMA_50311_peptide_translation
   1035 ATP + 2070 H2O + 1035 GTP + 25 Val-tRNA(Val) + 29 Ile-tRNA(Ile) + 55 Leu-tRNA(Leu) + 2 Trp-tRNA(Trp) + 7 Met-tRNA(Met) + 3 Cys-tRNA(Cys) + 9 His-tRNA(His) + 15 Tyr-tRNA(Tyr) + 39 Ala-tRNA(Ala) + 23 Asn-tRNA(Asn) + 20 Gln-tRNA(Gln) + 26 Gly-tRNA(Gly) + 74 Lys-tRNA(Lys) + 17 Phe-tRNA(Phe) + 15 Pro-tRNA(Pro) + 37 Ser-tRNA(Ser) + 17 Thr-tRNA(Thr) + 34 Asp-tRNA(Asp) + 18 s_0428 + 52 s_0748 -> 2070 H+ + 1035 ADP + 2070 phosphate + 1035 GDP + 25 tRNA(Val), cytoplasmic + 29 tRNA(Ile), cytoplasmic + 55 tRNA(Leu), cytoplasmic + 2 tRNA(Trp), cytoplasmic + 7 tRNA(Met), cytoplasmic + 3 tRNA(Cys), cytoplasmic + 9 tRNA(His), cytoplasmic + 15 tRNA(Tyr), cytoplasmic + 39 tRNA(Ala), cytoplasmic + 23 tRNA(Asn), cytoplasmic + 20 tRNA(Gln), cytoplasmic + 26 tRNA(Gly), cytoplasmic + 74 tRNA(Lys), cytoplasmic + 17 tRNA(Phe), cytoplasmic + 15 tRNA(Pro), cytoplasmic + 37 tRNA(Ser), cytoplasmic + 17 tRNA(Thr), cytoplasmic + 34 tRNA(Asp), cytoplasmic + 18 s_1583 + 52 s_1591 + KLMA 50311 peptide  (cytoplasm)

17040. r_KLMA_50356_peptide_translation
   1475 ATP + 2950 H2O + 1475 GTP + 62 Val-tRNA(Val) + 45 Ile-tRNA(Ile) + 71 Leu-tRNA(Leu) + 16 Trp-tRNA(Trp) + 15 Met-tRNA(Met) + 15 Cys-tRNA(Cys) + 13 His-tRNA(His) + 15 Tyr-tRNA(Tyr) + 30 Ala-tRNA(Ala) + 40 Asn-tRNA(Asn) + 25 Gln-tRNA(Gln) + 44 Gly-tRNA(Gly) + 56 Lys-tRNA(Lys) + 29 Phe-tRNA(Phe) + 19 Pro-tRNA(Pro) + 61 Ser-tRNA(Ser) + 50 Thr-tRNA(Thr) + 53 Asp-tRNA(Asp) + 32 s_0428 + 46 s_0748 -> 2950 H+ + 1475 ADP + 2950 phosphate + 1475 GDP + 62 tRNA(Val), cytoplasmic + 45 tRNA(Ile), cytoplasmic + 71 tRNA(Leu), cytoplasmic + 16 tRNA(Trp), cytoplasmic + 15 tRNA(Met), cytoplasmic + 15 tRNA(Cys), cytoplasmic + 13 tRNA(His), cytoplasmic + 15 tRNA(Tyr), cytoplasmic + 30 tRNA(Ala), cytoplasmic + 40 tRNA(Asn), cytoplasmic + 25 tRNA(Gln), cytoplasmic + 44 tRNA(Gly), cytoplasmic + 56 tRNA(Lys), cytoplasmic + 29 tRNA(Phe), cytoplasmic + 19 tRNA(Pro), cytoplasmic + 61 tRNA(Ser), cytoplasmic + 50 tRNA(Thr), cytoplasmic + 53 tRNA(Asp), cytoplasmic + 32 s_1583 + 46 s_1591 + KLMA 50356 peptide  (cytoplasm)

17041. r_KLMA_50378_peptide_translation
   1061 ATP + 2122 H2O + 1061 GTP + 28 Val-tRNA(Val) + 25 Ile-tRNA(Ile) + 48 Leu-tRNA(Leu) + 5 Trp-tRNA(Trp) + 8 Met-tRNA(Met) + 2 Cys-tRNA(Cys) + 2 His-tRNA(His) + 13 Tyr-tRNA(Tyr) + 56 Ala-tRNA(Ala) + 26 Asn-tRNA(Asn) + 28 Gln-tRNA(Gln) + 29 Gly-tRNA(Gly) + 50 Lys-tRNA(Lys) + 13 Phe-tRNA(Phe) + 23 Pro-tRNA(Pro) + 40 Ser-tRNA(Ser) + 27 Thr-tRNA(Thr) + 32 Asp-tRNA(Asp) + 32 s_0428 + 43 s_0748 -> 2122 H+ + 1061 ADP + 2122 phosphate + 1061 GDP + 28 tRNA(Val), cytoplasmic + 25 tRNA(Ile), cytoplasmic + 48 tRNA(Leu), cytoplasmic + 5 tRNA(Trp), cytoplasmic + 8 tRNA(Met), cytoplasmic + 2 tRNA(Cys), cytoplasmic + 2 tRNA(His), cytoplasmic + 13 tRNA(Tyr), cytoplasmic + 56 tRNA(Ala), cytoplasmic + 26 tRNA(Asn), cytoplasmic + 28 tRNA(Gln), cytoplasmic + 29 tRNA(Gly), cytoplasmic + 50 tRNA(Lys), cytoplasmic + 13 tRNA(Phe), cytoplasmic + 23 tRNA(Pro), cytoplasmic + 40 tRNA(Ser), cytoplasmic + 27 tRNA(Thr), cytoplasmic + 32 tRNA(Asp), cytoplasmic + 32 s_1583 + 43 s_1591 + KLMA 50378 peptide  (cytoplasm)

17042. r_KLMA_50385_peptide_translation
   489 ATP + 978 H2O + 489 GTP + 16 Val-tRNA(Val) + 11 Ile-tRNA(Ile) + 14 Leu-tRNA(Leu) + 3 Trp-tRNA(Trp) + 6 Met-tRNA(Met) + 3 His-tRNA(His) + 9 Tyr-tRNA(Tyr) + 11 Ala-tRNA(Ala) + 14 Asn-tRNA(Asn) + 11 Gln-tRNA(Gln) + 12 Gly-tRNA(Gly) + 35 Lys-tRNA(Lys) + 6 Phe-tRNA(Phe) + 4 Pro-tRNA(Pro) + 18 Ser-tRNA(Ser) + 7 Thr-tRNA(Thr) + 19 Asp-tRNA(Asp) + 17 s_0428 + 28 s_0748 -> 978 H+ + 489 ADP + 978 phosphate + 489 GDP + 16 tRNA(Val), cytoplasmic + 11 tRNA(Ile), cytoplasmic + 14 tRNA(Leu), cytoplasmic + 3 tRNA(Trp), cytoplasmic + 6 tRNA(Met), cytoplasmic + 3 tRNA(His), cytoplasmic + 9 tRNA(Tyr), cytoplasmic + 11 tRNA(Ala), cytoplasmic + 14 tRNA(Asn), cytoplasmic + 11 tRNA(Gln), cytoplasmic + 12 tRNA(Gly), cytoplasmic + 35 tRNA(Lys), cytoplasmic + 6 tRNA(Phe), cytoplasmic + 4 tRNA(Pro), cytoplasmic + 18 tRNA(Ser), cytoplasmic + 7 tRNA(Thr), cytoplasmic + 19 tRNA(Asp), cytoplasmic + 17 s_1583 + 28 s_1591 + KLMA 50385 peptide  (cytoplasm)

17043. r_KLMA_50418_peptide_translation
   819 ATP + 1638 H2O + 819 GTP + 20 Val-tRNA(Val) + 21 Ile-tRNA(Ile) + 48 Leu-tRNA(Leu) + 3 Trp-tRNA(Trp) + 8 Met-tRNA(Met) + 2 Cys-tRNA(Cys) + 8 His-tRNA(His) + 24 Tyr-tRNA(Tyr) + 31 Ala-tRNA(Ala) + 15 Asn-tRNA(Asn) + 14 Gln-tRNA(Gln) + 18 Gly-tRNA(Gly) + 32 Lys-tRNA(Lys) + 15 Phe-tRNA(Phe) + 11 Pro-tRNA(Pro) + 29 Ser-tRNA(Ser) + 27 Thr-tRNA(Thr) + 24 Asp-tRNA(Asp) + 18 s_0428 + 41 s_0748 -> 1638 H+ + 819 ADP + 1638 phosphate + 819 GDP + 20 tRNA(Val), cytoplasmic + 21 tRNA(Ile), cytoplasmic + 48 tRNA(Leu), cytoplasmic + 3 tRNA(Trp), cytoplasmic + 8 tRNA(Met), cytoplasmic + 2 tRNA(Cys), cytoplasmic + 8 tRNA(His), cytoplasmic + 24 tRNA(Tyr), cytoplasmic + 31 tRNA(Ala), cytoplasmic + 15 tRNA(Asn), cytoplasmic + 14 tRNA(Gln), cytoplasmic + 18 tRNA(Gly), cytoplasmic + 32 tRNA(Lys), cytoplasmic + 15 tRNA(Phe), cytoplasmic + 11 tRNA(Pro), cytoplasmic + 29 tRNA(Ser), cytoplasmic + 27 tRNA(Thr), cytoplasmic + 24 tRNA(Asp), cytoplasmic + 18 s_1583 + 41 s_1591 + KLMA 50418 peptide  (cytoplasm)

17044. r_KLMA_50424_peptide_translation
   2417 ATP + 4834 H2O + 2417 GTP + 74 Val-tRNA(Val) + 65 Ile-tRNA(Ile) + 142 Leu-tRNA(Leu) + 8 Trp-tRNA(Trp) + 18 Met-tRNA(Met) + 16 Cys-tRNA(Cys) + 24 His-tRNA(His) + 47 Tyr-tRNA(Tyr) + 59 Ala-tRNA(Ala) + 62 Asn-tRNA(Asn) + 48 Gln-tRNA(Gln) + 52 Gly-tRNA(Gly) + 110 Lys-tRNA(Lys) + 73 Phe-tRNA(Phe) + 52 Pro-tRNA(Pro) + 116 Ser-tRNA(Ser) + 63 Thr-tRNA(Thr) + 53 Asp-tRNA(Asp) + 34 s_0428 + 92 s_0748 -> 4834 H+ + 2417 ADP + 4834 phosphate + 2417 GDP + 74 tRNA(Val), cytoplasmic + 65 tRNA(Ile), cytoplasmic + 142 tRNA(Leu), cytoplasmic + 8 tRNA(Trp), cytoplasmic + 18 tRNA(Met), cytoplasmic + 16 tRNA(Cys), cytoplasmic + 24 tRNA(His), cytoplasmic + 47 tRNA(Tyr), cytoplasmic + 59 tRNA(Ala), cytoplasmic + 62 tRNA(Asn), cytoplasmic + 48 tRNA(Gln), cytoplasmic + 52 tRNA(Gly), cytoplasmic + 110 tRNA(Lys), cytoplasmic + 73 tRNA(Phe), cytoplasmic + 52 tRNA(Pro), cytoplasmic + 116 tRNA(Ser), cytoplasmic + 63 tRNA(Thr), cytoplasmic + 53 tRNA(Asp), cytoplasmic + 34 s_1583 + 92 s_1591 + KLMA 50424 peptide  (cytoplasm)

17045. r_KLMA_50430_peptide_translation
   1797 ATP + 3594 H2O + 1797 GTP + 54 Val-tRNA(Val) + 34 Ile-tRNA(Ile) + 75 Leu-tRNA(Leu) + 3 Trp-tRNA(Trp) + 20 Met-tRNA(Met) + 2 Cys-tRNA(Cys) + 9 His-tRNA(His) + 11 Tyr-tRNA(Tyr) + 69 Ala-tRNA(Ala) + 36 Asn-tRNA(Asn) + 48 Gln-tRNA(Gln) + 52 Gly-tRNA(Gly) + 97 Lys-tRNA(Lys) + 46 Phe-tRNA(Phe) + 31 Pro-tRNA(Pro) + 65 Ser-tRNA(Ser) + 35 Thr-tRNA(Thr) + 76 Asp-tRNA(Asp) + 49 s_0428 + 86 s_0748 -> 3594 H+ + 1797 ADP + 3594 phosphate + 1797 GDP + 54 tRNA(Val), cytoplasmic + 34 tRNA(Ile), cytoplasmic + 75 tRNA(Leu), cytoplasmic + 3 tRNA(Trp), cytoplasmic + 20 tRNA(Met), cytoplasmic + 2 tRNA(Cys), cytoplasmic + 9 tRNA(His), cytoplasmic + 11 tRNA(Tyr), cytoplasmic + 69 tRNA(Ala), cytoplasmic + 36 tRNA(Asn), cytoplasmic + 48 tRNA(Gln), cytoplasmic + 52 tRNA(Gly), cytoplasmic + 97 tRNA(Lys), cytoplasmic + 46 tRNA(Phe), cytoplasmic + 31 tRNA(Pro), cytoplasmic + 65 tRNA(Ser), cytoplasmic + 35 tRNA(Thr), cytoplasmic + 76 tRNA(Asp), cytoplasmic + 49 s_1583 + 86 s_1591 + KLMA 50430 peptide  (cytoplasm)

17046. r_KLMA_50445_peptide_translation
   1211 ATP + 2422 H2O + 1211 GTP + 35 Val-tRNA(Val) + 29 Ile-tRNA(Ile) + 57 Leu-tRNA(Leu) + 4 Trp-tRNA(Trp) + 8 Met-tRNA(Met) + 4 Cys-tRNA(Cys) + 8 His-tRNA(His) + 23 Tyr-tRNA(Tyr) + 38 Ala-tRNA(Ala) + 24 Asn-tRNA(Asn) + 28 Gln-tRNA(Gln) + 25 Gly-tRNA(Gly) + 70 Lys-tRNA(Lys) + 22 Phe-tRNA(Phe) + 25 Pro-tRNA(Pro) + 36 Ser-tRNA(Ser) + 22 Thr-tRNA(Thr) + 50 Asp-tRNA(Asp) + 28 s_0428 + 69 s_0748 -> 2422 H+ + 1211 ADP + 2422 phosphate + 1211 GDP + 35 tRNA(Val), cytoplasmic + 29 tRNA(Ile), cytoplasmic + 57 tRNA(Leu), cytoplasmic + 4 tRNA(Trp), cytoplasmic + 8 tRNA(Met), cytoplasmic + 4 tRNA(Cys), cytoplasmic + 8 tRNA(His), cytoplasmic + 23 tRNA(Tyr), cytoplasmic + 38 tRNA(Ala), cytoplasmic + 24 tRNA(Asn), cytoplasmic + 28 tRNA(Gln), cytoplasmic + 25 tRNA(Gly), cytoplasmic + 70 tRNA(Lys), cytoplasmic + 22 tRNA(Phe), cytoplasmic + 25 tRNA(Pro), cytoplasmic + 36 tRNA(Ser), cytoplasmic + 22 tRNA(Thr), cytoplasmic + 50 tRNA(Asp), cytoplasmic + 28 s_1583 + 69 s_1591 + KLMA 50445 peptide  (cytoplasm)

17047. r_KLMA_50466_peptide_translation
   863 ATP + 1726 H2O + 863 GTP + 43 Val-tRNA(Val) + 24 Ile-tRNA(Ile) + 36 Leu-tRNA(Leu) + 8 Trp-tRNA(Trp) + 15 Met-tRNA(Met) + 10 Cys-tRNA(Cys) + 11 His-tRNA(His) + 5 Tyr-tRNA(Tyr) + 25 Ala-tRNA(Ala) + 30 Asn-tRNA(Asn) + 12 Gln-tRNA(Gln) + 39 Gly-tRNA(Gly) + 19 Lys-tRNA(Lys) + 18 Phe-tRNA(Phe) + 16 Pro-tRNA(Pro) + 34 Ser-tRNA(Ser) + 20 Thr-tRNA(Thr) + 28 Asp-tRNA(Asp) + 3 s_0428 + 35 s_0748 -> 1726 H+ + 863 ADP + 1726 phosphate + 863 GDP + 43 tRNA(Val), cytoplasmic + 24 tRNA(Ile), cytoplasmic + 36 tRNA(Leu), cytoplasmic + 8 tRNA(Trp), cytoplasmic + 15 tRNA(Met), cytoplasmic + 10 tRNA(Cys), cytoplasmic + 11 tRNA(His), cytoplasmic + 5 tRNA(Tyr), cytoplasmic + 25 tRNA(Ala), cytoplasmic + 30 tRNA(Asn), cytoplasmic + 12 tRNA(Gln), cytoplasmic + 39 tRNA(Gly), cytoplasmic + 19 tRNA(Lys), cytoplasmic + 18 tRNA(Phe), cytoplasmic + 16 tRNA(Pro), cytoplasmic + 34 tRNA(Ser), cytoplasmic + 20 tRNA(Thr), cytoplasmic + 28 tRNA(Asp), cytoplasmic + 3 s_1583 + 35 s_1591 + KLMA 50466 peptide  (cytoplasm)

17048. r_KLMA_50473_peptide_translation
   511 ATP + 1022 H2O + 511 GTP + 19 Val-tRNA(Val) + 18 Ile-tRNA(Ile) + 16 Leu-tRNA(Leu) + Trp-tRNA(Trp) + 3 Met-tRNA(Met) + 10 His-tRNA(His) + 7 Tyr-tRNA(Tyr) + 24 Ala-tRNA(Ala) + 12 Asn-tRNA(Asn) + 8 Gln-tRNA(Gln) + 35 Gly-tRNA(Gly) + 20 Lys-tRNA(Lys) + 5 Phe-tRNA(Phe) + 11 Pro-tRNA(Pro) + 14 Ser-tRNA(Ser) + 10 Thr-tRNA(Thr) + 9 Asp-tRNA(Asp) + 25 s_0428 + 8 s_0748 -> 1022 H+ + 511 ADP + 1022 phosphate + 511 GDP + 19 tRNA(Val), cytoplasmic + 18 tRNA(Ile), cytoplasmic + 16 tRNA(Leu), cytoplasmic + tRNA(Trp), cytoplasmic + 3 tRNA(Met), cytoplasmic + 10 tRNA(His), cytoplasmic + 7 tRNA(Tyr), cytoplasmic + 24 tRNA(Ala), cytoplasmic + 12 tRNA(Asn), cytoplasmic + 8 tRNA(Gln), cytoplasmic + 35 tRNA(Gly), cytoplasmic + 20 tRNA(Lys), cytoplasmic + 5 tRNA(Phe), cytoplasmic + 11 tRNA(Pro), cytoplasmic + 14 tRNA(Ser), cytoplasmic + 10 tRNA(Thr), cytoplasmic + 9 tRNA(Asp), cytoplasmic + 25 s_1583 + 8 s_1591 + KLMA 50473 peptide  (cytoplasm)

17049. r_KLMA_50474_peptide_translation
   137 ATP + 274 H2O + 137 GTP + Val-tRNA(Val) + Ile-tRNA(Ile) + 3 Leu-tRNA(Leu) + 3 Met-tRNA(Met) + 5 His-tRNA(His) + 2 Tyr-tRNA(Tyr) + 11 Ala-tRNA(Ala) + 4 Asn-tRNA(Asn) + Gln-tRNA(Gln) + 3 Gly-tRNA(Gly) + 15 Lys-tRNA(Lys) + 3 Phe-tRNA(Phe) + 2 Pro-tRNA(Pro) + 2 Ser-tRNA(Ser) + 4 Thr-tRNA(Thr) + Asp-tRNA(Asp) + 4 s_0428 + 3 s_0748 -> 274 H+ + 137 ADP + 274 phosphate + 137 GDP + tRNA(Val), cytoplasmic + tRNA(Ile), cytoplasmic + 3 tRNA(Leu), cytoplasmic + 3 tRNA(Met), cytoplasmic + 5 tRNA(His), cytoplasmic + 2 tRNA(Tyr), cytoplasmic + 11 tRNA(Ala), cytoplasmic + 4 tRNA(Asn), cytoplasmic + tRNA(Gln), cytoplasmic + 3 tRNA(Gly), cytoplasmic + 15 tRNA(Lys), cytoplasmic + 3 tRNA(Phe), cytoplasmic + 2 tRNA(Pro), cytoplasmic + 2 tRNA(Ser), cytoplasmic + 4 tRNA(Thr), cytoplasmic + tRNA(Asp), cytoplasmic + 4 s_1583 + 3 s_1591 + KLMA 50474 peptide  (cytoplasm)

17050. r_KLMA_50487_peptide_translation
   1875 ATP + 3750 H2O + 1875 GTP + 75 Val-tRNA(Val) + 55 Ile-tRNA(Ile) + 97 Leu-tRNA(Leu) + 19 Trp-tRNA(Trp) + 19 Met-tRNA(Met) + 13 Cys-tRNA(Cys) + 20 His-tRNA(His) + 17 Tyr-tRNA(Tyr) + 47 Ala-tRNA(Ala) + 38 Asn-tRNA(Asn) + 34 Gln-tRNA(Gln) + 55 Gly-tRNA(Gly) + 85 Lys-tRNA(Lys) + 38 Phe-tRNA(Phe) + 20 Pro-tRNA(Pro) + 78 Ser-tRNA(Ser) + 56 Thr-tRNA(Thr) + 67 Asp-tRNA(Asp) + 36 s_0428 + 68 s_0748 -> 3750 H+ + 1875 ADP + 3750 phosphate + 1875 GDP + 75 tRNA(Val), cytoplasmic + 55 tRNA(Ile), cytoplasmic + 97 tRNA(Leu), cytoplasmic + 19 tRNA(Trp), cytoplasmic + 19 tRNA(Met), cytoplasmic + 13 tRNA(Cys), cytoplasmic + 20 tRNA(His), cytoplasmic + 17 tRNA(Tyr), cytoplasmic + 47 tRNA(Ala), cytoplasmic + 38 tRNA(Asn), cytoplasmic + 34 tRNA(Gln), cytoplasmic + 55 tRNA(Gly), cytoplasmic + 85 tRNA(Lys), cytoplasmic + 38 tRNA(Phe), cytoplasmic + 20 tRNA(Pro), cytoplasmic + 78 tRNA(Ser), cytoplasmic + 56 tRNA(Thr), cytoplasmic + 67 tRNA(Asp), cytoplasmic + 36 s_1583 + 68 s_1591 + KLMA 50487 peptide  (cytoplasm)

17051. r_KLMA_50559_peptide_translation
   305 ATP + 610 H2O + 305 GTP + 9 Val-tRNA(Val) + 9 Ile-tRNA(Ile) + 14 Leu-tRNA(Leu) + 2 Met-tRNA(Met) + 4 Cys-tRNA(Cys) + 5 His-tRNA(His) + 5 Tyr-tRNA(Tyr) + 5 Ala-tRNA(Ala) + 5 Asn-tRNA(Asn) + 7 Gln-tRNA(Gln) + 13 Gly-tRNA(Gly) + 25 Lys-tRNA(Lys) + 4 Phe-tRNA(Phe) + 4 Pro-tRNA(Pro) + 7 Ser-tRNA(Ser) + 12 Thr-tRNA(Thr) + 8 Asp-tRNA(Asp) + 7 s_0428 + 7 s_0748 -> 610 H+ + 305 ADP + 610 phosphate + 305 GDP + 9 tRNA(Val), cytoplasmic + 9 tRNA(Ile), cytoplasmic + 14 tRNA(Leu), cytoplasmic + 2 tRNA(Met), cytoplasmic + 4 tRNA(Cys), cytoplasmic + 5 tRNA(His), cytoplasmic + 5 tRNA(Tyr), cytoplasmic + 5 tRNA(Ala), cytoplasmic + 5 tRNA(Asn), cytoplasmic + 7 tRNA(Gln), cytoplasmic + 13 tRNA(Gly), cytoplasmic + 25 tRNA(Lys), cytoplasmic + 4 tRNA(Phe), cytoplasmic + 4 tRNA(Pro), cytoplasmic + 7 tRNA(Ser), cytoplasmic + 12 tRNA(Thr), cytoplasmic + 8 tRNA(Asp), cytoplasmic + 7 s_1583 + 7 s_1591 + KLMA 50559 peptide  (cytoplasm)

17052. r_KLMA_50616_peptide_translation
   1521 ATP + 3042 H2O + 1521 GTP + 32 Val-tRNA(Val) + 44 Ile-tRNA(Ile) + 57 Leu-tRNA(Leu) + 2 Trp-tRNA(Trp) + 17 Met-tRNA(Met) + 6 Cys-tRNA(Cys) + 16 His-tRNA(His) + 26 Tyr-tRNA(Tyr) + 23 Ala-tRNA(Ala) + 55 Asn-tRNA(Asn) + 32 Gln-tRNA(Gln) + 42 Gly-tRNA(Gly) + 75 Lys-tRNA(Lys) + 28 Phe-tRNA(Phe) + 26 Pro-tRNA(Pro) + 66 Ser-tRNA(Ser) + 42 Thr-tRNA(Thr) + 61 Asp-tRNA(Asp) + 37 s_0428 + 73 s_0748 -> 3042 H+ + 1521 ADP + 3042 phosphate + 1521 GDP + 32 tRNA(Val), cytoplasmic + 44 tRNA(Ile), cytoplasmic + 57 tRNA(Leu), cytoplasmic + 2 tRNA(Trp), cytoplasmic + 17 tRNA(Met), cytoplasmic + 6 tRNA(Cys), cytoplasmic + 16 tRNA(His), cytoplasmic + 26 tRNA(Tyr), cytoplasmic + 23 tRNA(Ala), cytoplasmic + 55 tRNA(Asn), cytoplasmic + 32 tRNA(Gln), cytoplasmic + 42 tRNA(Gly), cytoplasmic + 75 tRNA(Lys), cytoplasmic + 28 tRNA(Phe), cytoplasmic + 26 tRNA(Pro), cytoplasmic + 66 tRNA(Ser), cytoplasmic + 42 tRNA(Thr), cytoplasmic + 61 tRNA(Asp), cytoplasmic + 37 s_1583 + 73 s_1591 + KLMA 50616 peptide  (cytoplasm)

17053. r_KLMA_50618_peptide_translation
   1231 ATP + 2462 H2O + 1231 GTP + 17 Val-tRNA(Val) + 29 Ile-tRNA(Ile) + 44 Leu-tRNA(Leu) + 5 Trp-tRNA(Trp) + 15 Met-tRNA(Met) + 7 Cys-tRNA(Cys) + 10 His-tRNA(His) + 26 Tyr-tRNA(Tyr) + 36 Ala-tRNA(Ala) + 48 Asn-tRNA(Asn) + 19 Gln-tRNA(Gln) + 17 Gly-tRNA(Gly) + 76 Lys-tRNA(Lys) + 25 Phe-tRNA(Phe) + 6 Pro-tRNA(Pro) + 58 Ser-tRNA(Ser) + 31 Thr-tRNA(Thr) + 59 Asp-tRNA(Asp) + 28 s_0428 + 59 s_0748 -> 2462 H+ + 1231 ADP + 2462 phosphate + 1231 GDP + 17 tRNA(Val), cytoplasmic + 29 tRNA(Ile), cytoplasmic + 44 tRNA(Leu), cytoplasmic + 5 tRNA(Trp), cytoplasmic + 15 tRNA(Met), cytoplasmic + 7 tRNA(Cys), cytoplasmic + 10 tRNA(His), cytoplasmic + 26 tRNA(Tyr), cytoplasmic + 36 tRNA(Ala), cytoplasmic + 48 tRNA(Asn), cytoplasmic + 19 tRNA(Gln), cytoplasmic + 17 tRNA(Gly), cytoplasmic + 76 tRNA(Lys), cytoplasmic + 25 tRNA(Phe), cytoplasmic + 6 tRNA(Pro), cytoplasmic + 58 tRNA(Ser), cytoplasmic + 31 tRNA(Thr), cytoplasmic + 59 tRNA(Asp), cytoplasmic + 28 s_1583 + 59 s_1591 + KLMA 50618 peptide  (cytoplasm)

17054. r_KLMA_60008_peptide_translation
   1813 ATP + 3626 H2O + 1813 GTP + 36 Val-tRNA(Val) + 68 Ile-tRNA(Ile) + 110 Leu-tRNA(Leu) + 7 Trp-tRNA(Trp) + 30 Met-tRNA(Met) + 6 Cys-tRNA(Cys) + 20 His-tRNA(His) + 40 Tyr-tRNA(Tyr) + 33 Ala-tRNA(Ala) + 62 Asn-tRNA(Asn) + 26 Gln-tRNA(Gln) + 33 Gly-tRNA(Gly) + 59 Lys-tRNA(Lys) + 64 Phe-tRNA(Phe) + 29 Pro-tRNA(Pro) + 66 Ser-tRNA(Ser) + 45 Thr-tRNA(Thr) + 55 Asp-tRNA(Asp) + 50 s_0428 + 67 s_0748 -> 3626 H+ + 1813 ADP + 3626 phosphate + 1813 GDP + 36 tRNA(Val), cytoplasmic + 68 tRNA(Ile), cytoplasmic + 110 tRNA(Leu), cytoplasmic + 7 tRNA(Trp), cytoplasmic + 30 tRNA(Met), cytoplasmic + 6 tRNA(Cys), cytoplasmic + 20 tRNA(His), cytoplasmic + 40 tRNA(Tyr), cytoplasmic + 33 tRNA(Ala), cytoplasmic + 62 tRNA(Asn), cytoplasmic + 26 tRNA(Gln), cytoplasmic + 33 tRNA(Gly), cytoplasmic + 59 tRNA(Lys), cytoplasmic + 64 tRNA(Phe), cytoplasmic + 29 tRNA(Pro), cytoplasmic + 66 tRNA(Ser), cytoplasmic + 45 tRNA(Thr), cytoplasmic + 55 tRNA(Asp), cytoplasmic + 50 s_1583 + 67 s_1591 + KLMA 60008 peptide  (cytoplasm)

17055. r_KLMA_60025_peptide_translation
   325 ATP + 650 H2O + 325 GTP + 7 Val-tRNA(Val) + 7 Ile-tRNA(Ile) + 19 Leu-tRNA(Leu) + 5 Met-tRNA(Met) + 3 His-tRNA(His) + 3 Tyr-tRNA(Tyr) + 9 Ala-tRNA(Ala) + 6 Asn-tRNA(Asn) + 13 Gln-tRNA(Gln) + 12 Gly-tRNA(Gly) + 21 Lys-tRNA(Lys) + Phe-tRNA(Phe) + 5 Pro-tRNA(Pro) + 15 Ser-tRNA(Ser) + 9 Thr-tRNA(Thr) + 5 Asp-tRNA(Asp) + 11 s_0428 + 11 s_0748 -> 650 H+ + 325 ADP + 650 phosphate + 325 GDP + 7 tRNA(Val), cytoplasmic + 7 tRNA(Ile), cytoplasmic + 19 tRNA(Leu), cytoplasmic + 5 tRNA(Met), cytoplasmic + 3 tRNA(His), cytoplasmic + 3 tRNA(Tyr), cytoplasmic + 9 tRNA(Ala), cytoplasmic + 6 tRNA(Asn), cytoplasmic + 13 tRNA(Gln), cytoplasmic + 12 tRNA(Gly), cytoplasmic + 21 tRNA(Lys), cytoplasmic + tRNA(Phe), cytoplasmic + 5 tRNA(Pro), cytoplasmic + 15 tRNA(Ser), cytoplasmic + 9 tRNA(Thr), cytoplasmic + 5 tRNA(Asp), cytoplasmic + 11 s_1583 + 11 s_1591 + KLMA 60025 peptide  (cytoplasm)

17056. r_KLMA_60062_peptide_translation
   369 ATP + 738 H2O + 369 GTP + 14 Val-tRNA(Val) + 9 Ile-tRNA(Ile) + 20 Leu-tRNA(Leu) + 2 Trp-tRNA(Trp) + 6 Met-tRNA(Met) + 2 Cys-tRNA(Cys) + 9 His-tRNA(His) + 9 Tyr-tRNA(Tyr) + 8 Ala-tRNA(Ala) + 6 Asn-tRNA(Asn) + 10 Gln-tRNA(Gln) + 5 Gly-tRNA(Gly) + 18 Lys-tRNA(Lys) + 5 Phe-tRNA(Phe) + 5 Pro-tRNA(Pro) + 8 Ser-tRNA(Ser) + 11 Thr-tRNA(Thr) + 14 Asp-tRNA(Asp) + 15 s_0428 + 8 s_0748 -> 738 H+ + 369 ADP + 738 phosphate + 369 GDP + 14 tRNA(Val), cytoplasmic + 9 tRNA(Ile), cytoplasmic + 20 tRNA(Leu), cytoplasmic + 2 tRNA(Trp), cytoplasmic + 6 tRNA(Met), cytoplasmic + 2 tRNA(Cys), cytoplasmic + 9 tRNA(His), cytoplasmic + 9 tRNA(Tyr), cytoplasmic + 8 tRNA(Ala), cytoplasmic + 6 tRNA(Asn), cytoplasmic + 10 tRNA(Gln), cytoplasmic + 5 tRNA(Gly), cytoplasmic + 18 tRNA(Lys), cytoplasmic + 5 tRNA(Phe), cytoplasmic + 5 tRNA(Pro), cytoplasmic + 8 tRNA(Ser), cytoplasmic + 11 tRNA(Thr), cytoplasmic + 14 tRNA(Asp), cytoplasmic + 15 s_1583 + 8 s_1591 + KLMA 60062 peptide  (cytoplasm)

17057. r_KLMA_60069_peptide_translation
   511 ATP + 1022 H2O + 511 GTP + 20 Val-tRNA(Val) + 17 Ile-tRNA(Ile) + 18 Leu-tRNA(Leu) + 5 Trp-tRNA(Trp) + 3 Met-tRNA(Met) + Cys-tRNA(Cys) + 4 His-tRNA(His) + 10 Tyr-tRNA(Tyr) + 32 Ala-tRNA(Ala) + 10 Asn-tRNA(Asn) + 12 Gln-tRNA(Gln) + 12 Gly-tRNA(Gly) + 8 Lys-tRNA(Lys) + 5 Phe-tRNA(Phe) + 16 Pro-tRNA(Pro) + 14 Ser-tRNA(Ser) + 15 Thr-tRNA(Thr) + 12 Asp-tRNA(Asp) + 15 s_0428 + 26 s_0748 -> 1022 H+ + 511 ADP + 1022 phosphate + 511 GDP + 20 tRNA(Val), cytoplasmic + 17 tRNA(Ile), cytoplasmic + 18 tRNA(Leu), cytoplasmic + 5 tRNA(Trp), cytoplasmic + 3 tRNA(Met), cytoplasmic + tRNA(Cys), cytoplasmic + 4 tRNA(His), cytoplasmic + 10 tRNA(Tyr), cytoplasmic + 32 tRNA(Ala), cytoplasmic + 10 tRNA(Asn), cytoplasmic + 12 tRNA(Gln), cytoplasmic + 12 tRNA(Gly), cytoplasmic + 8 tRNA(Lys), cytoplasmic + 5 tRNA(Phe), cytoplasmic + 16 tRNA(Pro), cytoplasmic + 14 tRNA(Ser), cytoplasmic + 15 tRNA(Thr), cytoplasmic + 12 tRNA(Asp), cytoplasmic + 15 s_1583 + 26 s_1591 + KLMA 60069 peptide  (cytoplasm)

17058. r_KLMA_60122_peptide_translation
   4995 ATP + 9990 H2O + 4995 GTP + 150 Val-tRNA(Val) + 175 Ile-tRNA(Ile) + 323 Leu-tRNA(Leu) + 19 Trp-tRNA(Trp) + 51 Met-tRNA(Met) + 27 Cys-tRNA(Cys) + 47 His-tRNA(His) + 96 Tyr-tRNA(Tyr) + 126 Ala-tRNA(Ala) + 136 Asn-tRNA(Asn) + 96 Gln-tRNA(Gln) + 74 Gly-tRNA(Gly) + 174 Lys-tRNA(Lys) + 124 Phe-tRNA(Phe) + 76 Pro-tRNA(Pro) + 229 Ser-tRNA(Ser) + 126 Thr-tRNA(Thr) + 148 Asp-tRNA(Asp) + 125 s_0428 + 175 s_0748 -> 9990 H+ + 4995 ADP + 9990 phosphate + 4995 GDP + 150 tRNA(Val), cytoplasmic + 175 tRNA(Ile), cytoplasmic + 323 tRNA(Leu), cytoplasmic + 19 tRNA(Trp), cytoplasmic + 51 tRNA(Met), cytoplasmic + 27 tRNA(Cys), cytoplasmic + 47 tRNA(His), cytoplasmic + 96 tRNA(Tyr), cytoplasmic + 126 tRNA(Ala), cytoplasmic + 136 tRNA(Asn), cytoplasmic + 96 tRNA(Gln), cytoplasmic + 74 tRNA(Gly), cytoplasmic + 174 tRNA(Lys), cytoplasmic + 124 tRNA(Phe), cytoplasmic + 76 tRNA(Pro), cytoplasmic + 229 tRNA(Ser), cytoplasmic + 126 tRNA(Thr), cytoplasmic + 148 tRNA(Asp), cytoplasmic + 125 s_1583 + 175 s_1591 + KLMA 60122 peptide  (cytoplasm)

17059. r_KLMA_60136_peptide_translation
   587 ATP + 1174 H2O + 587 GTP + 13 Val-tRNA(Val) + 18 Ile-tRNA(Ile) + 28 Leu-tRNA(Leu) + 2 Trp-tRNA(Trp) + 8 Met-tRNA(Met) + 2 Cys-tRNA(Cys) + 9 His-tRNA(His) + 10 Tyr-tRNA(Tyr) + 15 Ala-tRNA(Ala) + 19 Asn-tRNA(Asn) + 12 Gln-tRNA(Gln) + 13 Gly-tRNA(Gly) + 27 Lys-tRNA(Lys) + 14 Phe-tRNA(Phe) + 15 Pro-tRNA(Pro) + 19 Ser-tRNA(Ser) + 13 Thr-tRNA(Thr) + 15 Asp-tRNA(Asp) + 19 s_0428 + 22 s_0748 -> 1174 H+ + 587 ADP + 1174 phosphate + 587 GDP + 13 tRNA(Val), cytoplasmic + 18 tRNA(Ile), cytoplasmic + 28 tRNA(Leu), cytoplasmic + 2 tRNA(Trp), cytoplasmic + 8 tRNA(Met), cytoplasmic + 2 tRNA(Cys), cytoplasmic + 9 tRNA(His), cytoplasmic + 10 tRNA(Tyr), cytoplasmic + 15 tRNA(Ala), cytoplasmic + 19 tRNA(Asn), cytoplasmic + 12 tRNA(Gln), cytoplasmic + 13 tRNA(Gly), cytoplasmic + 27 tRNA(Lys), cytoplasmic + 14 tRNA(Phe), cytoplasmic + 15 tRNA(Pro), cytoplasmic + 19 tRNA(Ser), cytoplasmic + 13 tRNA(Thr), cytoplasmic + 15 tRNA(Asp), cytoplasmic + 19 s_1583 + 22 s_1591 + KLMA 60136 peptide  (cytoplasm)

17060. r_KLMA_60146_peptide_translation
   715 ATP + 1430 H2O + 715 GTP + 19 Val-tRNA(Val) + 26 Ile-tRNA(Ile) + 24 Leu-tRNA(Leu) + 4 Trp-tRNA(Trp) + 12 Met-tRNA(Met) + 9 Cys-tRNA(Cys) + 12 His-tRNA(His) + 14 Tyr-tRNA(Tyr) + 22 Ala-tRNA(Ala) + 15 Asn-tRNA(Asn) + 16 Gln-tRNA(Gln) + 17 Gly-tRNA(Gly) + 33 Lys-tRNA(Lys) + 16 Phe-tRNA(Phe) + 17 Pro-tRNA(Pro) + 24 Ser-tRNA(Ser) + 13 Thr-tRNA(Thr) + 16 Asp-tRNA(Asp) + 17 s_0428 + 31 s_0748 -> 1430 H+ + 715 ADP + 1430 phosphate + 715 GDP + 19 tRNA(Val), cytoplasmic + 26 tRNA(Ile), cytoplasmic + 24 tRNA(Leu), cytoplasmic + 4 tRNA(Trp), cytoplasmic + 12 tRNA(Met), cytoplasmic + 9 tRNA(Cys), cytoplasmic + 12 tRNA(His), cytoplasmic + 14 tRNA(Tyr), cytoplasmic + 22 tRNA(Ala), cytoplasmic + 15 tRNA(Asn), cytoplasmic + 16 tRNA(Gln), cytoplasmic + 17 tRNA(Gly), cytoplasmic + 33 tRNA(Lys), cytoplasmic + 16 tRNA(Phe), cytoplasmic + 17 tRNA(Pro), cytoplasmic + 24 tRNA(Ser), cytoplasmic + 13 tRNA(Thr), cytoplasmic + 16 tRNA(Asp), cytoplasmic + 17 s_1583 + 31 s_1591 + KLMA 60146 peptide  (cytoplasm)

17061. r_KLMA_60153_peptide_translation
   3379 ATP + 6758 H2O + 3379 GTP + 111 Val-tRNA(Val) + 131 Ile-tRNA(Ile) + 227 Leu-tRNA(Leu) + 25 Trp-tRNA(Trp) + 36 Met-tRNA(Met) + 21 Cys-tRNA(Cys) + 31 His-tRNA(His) + 61 Tyr-tRNA(Tyr) + 82 Ala-tRNA(Ala) + 121 Asn-tRNA(Asn) + 65 Gln-tRNA(Gln) + 45 Gly-tRNA(Gly) + 126 Lys-tRNA(Lys) + 84 Phe-tRNA(Phe) + 42 Pro-tRNA(Pro) + 153 Ser-tRNA(Ser) + 98 Thr-tRNA(Thr) + 86 Asp-tRNA(Asp) + 45 s_0428 + 99 s_0748 -> 6758 H+ + 3379 ADP + 6758 phosphate + 3379 GDP + 111 tRNA(Val), cytoplasmic + 131 tRNA(Ile), cytoplasmic + 227 tRNA(Leu), cytoplasmic + 25 tRNA(Trp), cytoplasmic + 36 tRNA(Met), cytoplasmic + 21 tRNA(Cys), cytoplasmic + 31 tRNA(His), cytoplasmic + 61 tRNA(Tyr), cytoplasmic + 82 tRNA(Ala), cytoplasmic + 121 tRNA(Asn), cytoplasmic + 65 tRNA(Gln), cytoplasmic + 45 tRNA(Gly), cytoplasmic + 126 tRNA(Lys), cytoplasmic + 84 tRNA(Phe), cytoplasmic + 42 tRNA(Pro), cytoplasmic + 153 tRNA(Ser), cytoplasmic + 98 tRNA(Thr), cytoplasmic + 86 tRNA(Asp), cytoplasmic + 45 s_1583 + 99 s_1591 + KLMA 60153 peptide  (cytoplasm)

17062. r_KLMA_60172_peptide_translation
   881 ATP + 1762 H2O + 881 GTP + 22 Val-tRNA(Val) + 12 Ile-tRNA(Ile) + 31 Leu-tRNA(Leu) + 3 Trp-tRNA(Trp) + 7 Met-tRNA(Met) + 4 His-tRNA(His) + 3 Tyr-tRNA(Tyr) + 35 Ala-tRNA(Ala) + 10 Asn-tRNA(Asn) + 23 Gln-tRNA(Gln) + 21 Gly-tRNA(Gly) + 77 Lys-tRNA(Lys) + 6 Phe-tRNA(Phe) + 12 Pro-tRNA(Pro) + 42 Ser-tRNA(Ser) + 10 Thr-tRNA(Thr) + 29 Asp-tRNA(Asp) + 28 s_0428 + 65 s_0748 -> 1762 H+ + 881 ADP + 1762 phosphate + 881 GDP + 22 tRNA(Val), cytoplasmic + 12 tRNA(Ile), cytoplasmic + 31 tRNA(Leu), cytoplasmic + 3 tRNA(Trp), cytoplasmic + 7 tRNA(Met), cytoplasmic + 4 tRNA(His), cytoplasmic + 3 tRNA(Tyr), cytoplasmic + 35 tRNA(Ala), cytoplasmic + 10 tRNA(Asn), cytoplasmic + 23 tRNA(Gln), cytoplasmic + 21 tRNA(Gly), cytoplasmic + 77 tRNA(Lys), cytoplasmic + 6 tRNA(Phe), cytoplasmic + 12 tRNA(Pro), cytoplasmic + 42 tRNA(Ser), cytoplasmic + 10 tRNA(Thr), cytoplasmic + 29 tRNA(Asp), cytoplasmic + 28 s_1583 + 65 s_1591 + KLMA 60172 peptide  (cytoplasm)

17063. r_KLMA_60179_peptide_translation
   1475 ATP + 2950 H2O + 1475 GTP + 71 Val-tRNA(Val) + 32 Ile-tRNA(Ile) + 78 Leu-tRNA(Leu) + 5 Trp-tRNA(Trp) + 14 Met-tRNA(Met) + 11 Cys-tRNA(Cys) + 10 His-tRNA(His) + 18 Tyr-tRNA(Tyr) + 63 Ala-tRNA(Ala) + 17 Asn-tRNA(Asn) + 31 Gln-tRNA(Gln) + 52 Gly-tRNA(Gly) + 46 Lys-tRNA(Lys) + 24 Phe-tRNA(Phe) + 28 Pro-tRNA(Pro) + 48 Ser-tRNA(Ser) + 36 Thr-tRNA(Thr) + 39 Asp-tRNA(Asp) + 60 s_0428 + 54 s_0748 -> 2950 H+ + 1475 ADP + 2950 phosphate + 1475 GDP + 71 tRNA(Val), cytoplasmic + 32 tRNA(Ile), cytoplasmic + 78 tRNA(Leu), cytoplasmic + 5 tRNA(Trp), cytoplasmic + 14 tRNA(Met), cytoplasmic + 11 tRNA(Cys), cytoplasmic + 10 tRNA(His), cytoplasmic + 18 tRNA(Tyr), cytoplasmic + 63 tRNA(Ala), cytoplasmic + 17 tRNA(Asn), cytoplasmic + 31 tRNA(Gln), cytoplasmic + 52 tRNA(Gly), cytoplasmic + 46 tRNA(Lys), cytoplasmic + 24 tRNA(Phe), cytoplasmic + 28 tRNA(Pro), cytoplasmic + 48 tRNA(Ser), cytoplasmic + 36 tRNA(Thr), cytoplasmic + 39 tRNA(Asp), cytoplasmic + 60 s_1583 + 54 s_1591 + KLMA 60179 peptide  (cytoplasm)

17064. r_KLMA_60197_peptide_translation
   657 ATP + 1314 H2O + 657 GTP + 15 Val-tRNA(Val) + 20 Ile-tRNA(Ile) + 35 Leu-tRNA(Leu) + 8 Trp-tRNA(Trp) + 6 Met-tRNA(Met) + 6 Cys-tRNA(Cys) + 16 His-tRNA(His) + 10 Tyr-tRNA(Tyr) + 17 Ala-tRNA(Ala) + 9 Asn-tRNA(Asn) + 18 Gln-tRNA(Gln) + 10 Gly-tRNA(Gly) + 35 Lys-tRNA(Lys) + 14 Phe-tRNA(Phe) + 11 Pro-tRNA(Pro) + 15 Ser-tRNA(Ser) + 14 Thr-tRNA(Thr) + 27 Asp-tRNA(Asp) + 15 s_0428 + 27 s_0748 -> 1314 H+ + 657 ADP + 1314 phosphate + 657 GDP + 15 tRNA(Val), cytoplasmic + 20 tRNA(Ile), cytoplasmic + 35 tRNA(Leu), cytoplasmic + 8 tRNA(Trp), cytoplasmic + 6 tRNA(Met), cytoplasmic + 6 tRNA(Cys), cytoplasmic + 16 tRNA(His), cytoplasmic + 10 tRNA(Tyr), cytoplasmic + 17 tRNA(Ala), cytoplasmic + 9 tRNA(Asn), cytoplasmic + 18 tRNA(Gln), cytoplasmic + 10 tRNA(Gly), cytoplasmic + 35 tRNA(Lys), cytoplasmic + 14 tRNA(Phe), cytoplasmic + 11 tRNA(Pro), cytoplasmic + 15 tRNA(Ser), cytoplasmic + 14 tRNA(Thr), cytoplasmic + 27 tRNA(Asp), cytoplasmic + 15 s_1583 + 27 s_1591 + KLMA 60197 peptide  (cytoplasm)